Pathway: Valine, leucine and isoleucine degradation - Acidithiobacillus caldus SM-1
KEGG pathway acu00280
Organism: Acidithiobacillus caldus SM-1 (Prokaryotes > Bacteria > other Pseudomonadota > Acidithiobacillus)
The steps and any description are KEGG's general ones. This genome's genes are matched to them by orthology.
Class: Metabolism > Amino acid metabolism

## Reactions
  L-Leucine <=> 4-Methyl-2-oxopentanoate. L-Leucine + 2-Oxoglutarate <=> 4-Methyl-2-oxopentanoate + L-Glutamate (R01090, EC 2.6.1.42). Catalysed by branched-chain amino acid aminotransferase: Atc_1972.
  Enzyme N6-(dihydrolipoyl)lysine => Enzyme N6-(lipoyl)lysine. Enzyme N6-(dihydrolipoyl)lysine + NAD+ <=> Enzyme N6-(lipoyl)lysine + NADH + H+ (R07618, EC 1.8.1.4). Catalysed by dihydrolipoyl dehydrogenase: Atc_0278, Atc_1002, Atc_2277.
  L-Valine <=> 3-Methyl-2-oxobutanoic acid. L-Valine + 2-Oxoglutarate <=> 3-Methyl-2-oxobutanoic acid + L-Glutamate (R01214, EC 2.6.1.42). Catalysed by branched-chain amino acid aminotransferase: Atc_1972.
  L-Isoleucine <=> (S)-3-Methyl-2-oxopentanoic acid. L-Isoleucine + 2-Oxoglutarate <=> (S)-3-Methyl-2-oxopentanoic acid + L-Glutamate (R02199, EC 2.6.1.42). Catalysed by branched-chain amino acid aminotransferase: Atc_1972.
  L-3-Aminoisobutanoate <=> (S)-Methylmalonate semialdehyde. L-Alanine + (S)-Methylmalonate semialdehyde <=> Pyruvate + L-3-Aminoisobutanoate (R04187, EC 2.6.1.18). Catalysed by beta-alanine--pyruvate transaminase: Atc_m210.
